One subsystem of Prevotella ruminicola (mohammadrezazargar/cowmunity1.0), a genome-scale metabolic model of an organism or community that the file does not name: 5 reactions and 1 gene.
The model file names no subsystems; reactions are grouped by the subsystem or pathway that their identifiers have in BiGG, VMH, KEGG or MetaCyc, so a group may be only a fragment of its pathway.

reaction | equation | compartment | EC | gene rule | PMID
salicylaldehyde:NAD+ oxidoreductase | H2O + NAD + Salicylaldehyde ⇌ NADH + 2 H+ + SALC | cytosol_0 | 1.2.1.-, 1.2.1.65 | fig|81582.3.peg.635 | -
rxn04723 | H2O + NAD + 3-Methylsalicylaldehyde ⇌ NADH + 2 H+ + 3-Methylsalicylate | cytosol_0 | 1.2.1.- | fig|81582.3.peg.635 | -
rxn04727 | H2O + NAD + 1-Naphthaldehyde ⇌ NADH + 2 H+ + 1-Naphthoic acid | cytosol_0 | 1.2.1.- | fig|81582.3.peg.635 | -
rxn04737 | H2O + NAD + 2-Naphthaldehyde ⇌ NADH + 2 H+ + 2-Naphthoic acid | cytosol_0 | 1.2.1.- | fig|81582.3.peg.635 | -
rxn04744 | H2O + NAD + 4-Hydroxymethylsalicylaldehyde ⇌ NADH + 2 H+ + 4-Hydroxymethylsalicylate | cytosol_0 | 1.2.1.- | fig|81582.3.peg.635 | -

Subsystem: Naphthalene degradation